EMBL GEMs Bordetella genomosp 13 AU7206: Transport, Inner Membrane (part 2 of 2)
Organism: Bordetella genomosp 13 AU7206
147 reactions and 115 genes.
The model file names no subsystems; reactions are grouped by the subsystem or pathway that their identifiers have in BiGG, VMH, KEGG or MetaCyc, so a group may be only a fragment of its pathway.

78. Phosphatidate transport via ABC system (n-C14:0, periplasm) (PA140abcpp)
   ATP [cytosol] + H2O [cytosol] + 1,2-ditetradecanoyl-sn-glycerol 3-phosphate [cytosol] => ADP [cytosol] + H+ [cytosol] + Phosphate [cytosol] + 1,2-ditetradecanoyl-sn-glycerol 3-phosphate [periplasm]
   Genes: WP_086078647.1 or WP_086079528.1

79. Phosphatidate transport via ABC system (n-C14:1, periplasm) (PA141abcpp)
   ATP [cytosol] + H2O [cytosol] + 1,2-ditetradec-7-enoyl-sn-glycerol 3-phosphate [cytosol] => ADP [cytosol] + H+ [cytosol] + Phosphate [cytosol] + 1,2-ditetradec-7-enoyl-sn-glycerol 3-phosphate [periplasm]
   Genes: WP_086078647.1 or WP_086079528.1

80. Phosphatidate transport via ABC system (n-C16:0, periplasm) (PA160abcpp)
   ATP [cytosol] + H2O [cytosol] + 1,2-dihexadecanoyl-sn-glycerol 3-phosphate [cytosol] => ADP [cytosol] + H+ [cytosol] + Phosphate [cytosol] + 1,2-dihexadecanoyl-sn-glycerol 3-phosphate [periplasm]
   Genes: WP_086078647.1 or WP_086079528.1

81. Phosphatidate transport via ABC system (n-C16:1, periplasm) (PA161abcpp)
   ATP [cytosol] + H2O [cytosol] + 1,2-dihexadec-9-enoyl-sn-glycerol 3-phosphate [cytosol] => ADP [cytosol] + H+ [cytosol] + Phosphate [cytosol] + 1,2-dihexadec-9-enoyl-sn-glycerol 3-phosphate [periplasm]
   Genes: WP_086078647.1 or WP_086079528.1

82. Phosphatidate transport via ABC system (n-C18:0, periplasm) (PA180abcpp)
   ATP [cytosol] + H2O [cytosol] + 1,2-dioctadecanoyl-sn-glycerol 3-phosphate [cytosol] => ADP [cytosol] + H+ [cytosol] + Phosphate [cytosol] + 1,2-dioctadecanoyl-sn-glycerol 3-phosphate [periplasm]
   Genes: WP_086078647.1 or WP_086079528.1

83. Phosphatidate transport via ABC system (n-C18:1, periplasm) (PA181abcpp)
   ATP [cytosol] + H2O [cytosol] + 1,2-dioctadec-11-enoyl-sn-glycerol 3-phosphate [cytosol] => ADP [cytosol] + H+ [cytosol] + Phosphate [cytosol] + 1,2-dioctadec-11-enoyl-sn-glycerol 3-phosphate [periplasm]
   Genes: WP_086078647.1 or WP_086079528.1

84. Phosphatidylethanolamine transport via ABC system (n-C12:0, periplasm) (PE120abcpp)
   ATP [cytosol] + H2O [cytosol] + Phosphatidylethanolamine (didodecanoyl, n-C12:0) [cytosol] => ADP [cytosol] + H+ [cytosol] + Phosphate [cytosol] + Phosphatidylethanolamine (didodecanoyl, n-C12:0) [periplasm]
   Genes: WP_086078647.1 or WP_086079528.1

85. Phosphatidylethanolamine transport via ABC system (n-C14:0, periplasm) (PE140abcpp)
   ATP [cytosol] + H2O [cytosol] + Phosphatidylethanolamine (ditetradecanoyl, n-C14:0) [cytosol] => ADP [cytosol] + H+ [cytosol] + Phosphate [cytosol] + Phosphatidylethanolamine (ditetradecanoyl, n-C14:0) [periplasm]
   Genes: WP_086078647.1 or WP_086079528.1

86. Phosphatidylethanolamine transport via ABC system (n-C14:1, periplasm) (PE141abcpp)
   ATP [cytosol] + H2O [cytosol] + Phosphatidylethanolamine (ditetradec-7-enoyl, n-C14:1) [cytosol] => ADP [cytosol] + H+ [cytosol] + Phosphate [cytosol] + Phosphatidylethanolamine (ditetradec-7-enoyl, n-C14:1) [periplasm]
   Genes: WP_086078647.1 or WP_086079528.1

87. Phosphatidylethanolamine transport via ABC system (n-C16:0, periplasm) (PE160abcpp)
   ATP [cytosol] + H2O [cytosol] + Phosphatidylethanolamine (dihexadecanoyl, n-C16:0) [cytosol] => ADP [cytosol] + H+ [cytosol] + Phosphate [cytosol] + Phosphatidylethanolamine (dihexadecanoyl, n-C16:0) [periplasm]
   Genes: WP_086078647.1 or WP_086079528.1

88. Phosphatidylethanolamine transport via ABC system (n-C16:1, periplasm) (PE161abcpp)
   ATP [cytosol] + H2O [cytosol] + Phosphatidylethanolamine (dihexadec-9enoyl, n-C16:1) [cytosol] => ADP [cytosol] + H+ [cytosol] + Phosphate [cytosol] + Phosphatidylethanolamine (dihexadec-9enoyl, n-C16:1) [periplasm]
   Genes: WP_086078647.1 or WP_086079528.1

89. Phosphatidylethanolamine transport via ABC system (n-C18:0, periplasm) (PE180abcpp)
   ATP [cytosol] + H2O [cytosol] + Phosphatidylethanolamine (dioctadecanoyl, n-C18:0) [cytosol] => ADP [cytosol] + H+ [cytosol] + Phosphate [cytosol] + Phosphatidylethanolamine (dioctadecanoyl, n-C18:0) [periplasm]
   Genes: WP_086078647.1 or WP_086079528.1

90. Phosphatidylethanolamine transport via ABC system (n-C18:1, periplasm) (PE181abcpp)
   ATP [cytosol] + H2O [cytosol] + Phosphatidylethanolamine (dioctadec-11-enoyl, n-C18:1) [cytosol] => ADP [cytosol] + H+ [cytosol] + Phosphate [cytosol] + Phosphatidylethanolamine (dioctadec-11-enoyl, n-C18:1) [periplasm]
   Genes: WP_086078647.1 or WP_086079528.1

91. Phosphatidylglycerol transport via ABC system (n-C12:0, periplasm) (PG120abcpp)
   ATP [cytosol] + H2O [cytosol] + Phosphatidylglycerol (didodecanoyl, n-C12:0) [cytosol] => ADP [cytosol] + H+ [cytosol] + Phosphate [cytosol] + Phosphatidylglycerol (didodecanoyl, n-C12:0) [periplasm]
   Genes: WP_086078647.1 or WP_086079528.1

92. Phosphatidylglycerol transport via ABC system (n-C14:0, periplasm) (PG140abcpp)
   ATP [cytosol] + H2O [cytosol] + Phosphatidylglycerol (ditetradecanoyl, n-C14:0) [cytosol] => ADP [cytosol] + H+ [cytosol] + Phosphate [cytosol] + Phosphatidylglycerol (ditetradecanoyl, n-C14:0) [periplasm]
   Genes: WP_086078647.1 or WP_086079528.1

93. Phosphatidylglycerol transport via ABC system (n-C14:1, periplasm) (PG141abcpp)
   ATP [cytosol] + H2O [cytosol] + Phosphatidylglycerol (ditetradec-7-enoyl, n-C14:1) [cytosol] => ADP [cytosol] + H+ [cytosol] + Phosphate [cytosol] + Phosphatidylglycerol (ditetradec-7-enoyl, n-C14:1) [periplasm]
   Genes: WP_086078647.1 or WP_086079528.1

94. Phosphatidylglycerol transport via ABC system (n-C16:0, periplasm) (PG160abcpp)
   ATP [cytosol] + H2O [cytosol] + Phosphatidylglycerol (dihexadecanoyl, n-C16:0) [cytosol] => ADP [cytosol] + H+ [cytosol] + Phosphate [cytosol] + Phosphatidylglycerol (dihexadecanoyl, n-C16:0) [periplasm]
   Genes: WP_086078647.1 or WP_086079528.1

95. Phosphatidylglycerol transport via ABC system (n-C16:1, periplasm) (PG161abcpp)
   ATP [cytosol] + H2O [cytosol] + Phosphatidylglycerol (dihexadec-9-enoyl, n-C16:1) [cytosol] => ADP [cytosol] + H+ [cytosol] + Phosphate [cytosol] + Phosphatidylglycerol (dihexadec-9-enoyl, n-C16:1) [periplasm]
   Genes: WP_086078647.1 or WP_086079528.1

96. Phosphatidylglycerol transport via ABC system (n-C18:0, periplasm) (PG180abcpp)
   ATP [cytosol] + H2O [cytosol] + Phosphatidylglycerol (dioctadecanoyl, n-C18:0) [cytosol] => ADP [cytosol] + H+ [cytosol] + Phosphate [cytosol] + Phosphatidylglycerol (dioctadecanoyl, n-C18:0) [periplasm]
   Genes: WP_086078647.1 or WP_086079528.1

97. Phosphatidylglycerol transport via ABC system (n-C18:1, periplasm) (PG181abcpp)
   ATP [cytosol] + H2O [cytosol] + Phosphatidylglycerol (dioctadec-11-enoyl, n-C18:1) [cytosol] => ADP [cytosol] + H+ [cytosol] + Phosphate [cytosol] + Phosphatidylglycerol (dioctadec-11-enoyl, n-C18:1) [periplasm]
   Genes: WP_086078647.1 or WP_086079528.1

98. Phosphatidylglycerophosphate transport via ABC system (n-C12:0, periplasm) (PGP120abcpp)
   ATP [cytosol] + H2O [cytosol] + Phosphatidylglycerophosphate (didodecanoyl, n-C12:0) [cytosol] => ADP [cytosol] + H+ [cytosol] + Phosphate [cytosol] + Phosphatidylglycerophosphate (didodecanoyl, n-C12:0) [periplasm]
   Genes: WP_086078647.1 or WP_086079528.1

99. Phosphatidylglycerophosphate transport via ABC system (n-C14:0, periplasm) (PGP140abcpp)
   ATP [cytosol] + H2O [cytosol] + Phosphatidylglycerophosphate (ditetradecanoyl, n-C14:0) [cytosol] => ADP [cytosol] + H+ [cytosol] + Phosphate [cytosol] + Phosphatidylglycerophosphate (ditetradecanoyl, n-C14:0) [periplasm]
   Genes: WP_086078647.1 or WP_086079528.1

100. Phosphatidylglycerophosphate transport via ABC system (n-C14:1, periplasm) (PGP141abcpp)
   ATP [cytosol] + H2O [cytosol] + Phosphatidylglycerophosphate (ditetradec-7-enoyl, n-C14:1) [cytosol] => ADP [cytosol] + H+ [cytosol] + Phosphate [cytosol] + Phosphatidylglycerophosphate (ditetradec-7-enoyl, n-C14:1) [periplasm]
   Genes: WP_086078647.1 or WP_086079528.1

101. Phosphatidylglycerophosphate transport via ABC system (n-C16:0, periplasm) (PGP160abcpp)
   ATP [cytosol] + H2O [cytosol] + Phosphatidylglycerophosphate (dihexadecanoyl, n-C16:0) [cytosol] => ADP [cytosol] + H+ [cytosol] + Phosphate [cytosol] + Phosphatidylglycerophosphate (dihexadecanoyl, n-C16:0) [periplasm]
   Genes: WP_086078647.1 or WP_086079528.1

102. Phosphatidylglycerophosphate transport via ABC system (n-C16:1, periplasm) (PGP161abcpp)
   ATP [cytosol] + H2O [cytosol] + Phosphatidylglycerophosphate (dihexadec-9-enoyl, n-C16:1) [cytosol] => ADP [cytosol] + H+ [cytosol] + Phosphate [cytosol] + Phosphatidylglycerophosphate (dihexadec-9-enoyl, n-C16:1) [periplasm]
   Genes: WP_086078647.1 or WP_086079528.1

103. Phosphatidylglycerophosphate transport via ABC system (n-C18:0, periplasm) (PGP180abcpp)
   ATP [cytosol] + H2O [cytosol] + Phosphatidylglycerophosphate (dioctadecanoyl, n-C18:0) [cytosol] => ADP [cytosol] + H+ [cytosol] + Phosphate [cytosol] + Phosphatidylglycerophosphate (dioctadecanoyl, n-C18:0) [periplasm]
   Genes: WP_086078647.1 or WP_086079528.1

104. Phosphatidylglycerophosphate transport via ABC system (n-C18:1, periplasm) (PGP181abcpp)
   ATP [cytosol] + H2O [cytosol] + Phosphatidylglycerophosphate (dioctadec-11-enoyl, n-C18:1) [cytosol] => ADP [cytosol] + H+ [cytosol] + Phosphate [cytosol] + Phosphatidylglycerophosphate (dioctadec-11-enoyl, n-C18:1) [periplasm]
   Genes: WP_086078647.1 or WP_086079528.1

105. Phosphate transport in via three Na+ symporter (periplasm) (PIt7ipp)
   3 Sodium [periplasm] + Phosphate [periplasm] => 3 Sodium [cytosol] + Phosphate [cytosol]
   Genes: WP_086077649.1

106. H+/Propionate symporter (periplasm) (PPAt2pp)
   H+ [periplasm] + Propionate (n-C3:0) [periplasm] => H+ [cytosol] + Propionate (n-C3:0) [cytosol]
   Genes: WP_086079816.1

107. Na+/Propionate symporter (periplasm) (PPAt4pp)
   Sodium [periplasm] + Propionate (n-C3:0) [periplasm] => Sodium [cytosol] + Propionate (n-C3:0) [cytosol]
   Genes: WP_086079816.1

108. L-proline transport via ABC system (periplasm) (PROabcpp)
   ATP [cytosol] + H2O [cytosol] + L-Proline [periplasm] => ADP [cytosol] + H+ [cytosol] + Phosphate [cytosol] + L-Proline [cytosol]
   Genes: (WP_086078630.1 and WP_086081173.1) or (WP_086080326.1 and WP_086080327.1 and WP_086080328.1 and WP_086080329.1)

109. L-proline reversible transport via proton symport (periplasm) (PROt2rpp)
   H+ [periplasm] + L-Proline [periplasm] <=> H+ [cytosol] + L-Proline [cytosol]
   Genes: WP_086078451.1

110. L-Prolinylglycine (Pro-Gly) transport via ABC system (periplasm) (PROGLYabcpp)
   ATP [cytosol] + H2O [cytosol] + L-Prolinylglycine [periplasm] => ADP [cytosol] + H+ [cytosol] + Phosphate [cytosol] + L-Prolinylglycine [cytosol]
   Genes: (WP_086078130.1 and WP_086078131.1 and WP_086078880.1 and WP_086079069.1 and WP_086079804.1) or (WP_086078130.1 and WP_086078131.1 and WP_086078880.1 and WP_086079804.1 and WP_086080832.1)

111. Putrescine transport via ABC system (periplasm) (PTRCabcpp), EC 3.6.3.31
   ATP [cytosol] + H2O [cytosol] + Putrescine [periplasm] => ADP [cytosol] + H+ [cytosol] + Phosphate [cytosol] + Putrescine [cytosol]
   Genes: WP_086077892.1 or (WP_086076981.1 and WP_086077893.1 and WP_086077894.1 and WP_086077895.1) or (WP_086079447.1 and WP_086079448.1 and WP_086079449.1 and WP_086081125.1)

112. Pyruvate reversible transport via proton symport (periplasm) (PYRt2rpp)
   H+ [periplasm] + Pyruvate [periplasm] <=> H+ [cytosol] + Pyruvate [cytosol]
   Genes: WP_086079816.1

113. Pyruvate transport via sodium symport (PYRt4pp)
   Sodium [periplasm] + Pyruvate [periplasm] => Sodium [cytosol] + Pyruvate [cytosol]
   Genes: WP_086079816.1

114. D-ribose transport via ABC system (periplasm) (RIBabcpp), EC 3.6.3.17
   ATP [cytosol] + H2O [cytosol] + D-Ribose [periplasm] => ADP [cytosol] + H+ [cytosol] + Phosphate [cytosol] + D-Ribose [cytosol]
   Genes: WP_086076783.1

115. Salmochelin S4 transport via ABC system periplasm (SALCHS4abcpp)
   ATP [cytosol] + H2O [cytosol] + Salmochelin-S4 [cytosol] => ADP [cytosol] + H+ [cytosol] + Phosphate [cytosol] + Salmochelin-S4 [periplasm]
   Genes: WP_086077316.1

116. Shikimate transport in via proton symport (periplasm) (SKMt2pp)
   H+ [periplasm] + Shikimate [periplasm] => H+ [cytosol] + Shikimate [cytosol]
   Genes: WP_086077306.1

117. Sulfite transport via ABC system (periplasm) (SO3abcpp)
   ATP [cytosol] + H2O [cytosol] + Sulfite [periplasm] => ADP [cytosol] + H+ [cytosol] + Phosphate [cytosol] + Sulfite [cytosol]
   Genes: WP_086079470.1 and WP_086079471.1 and WP_086079472.1 and WP_086079473.1

118. Succinate transport via proton symport (2 H) (periplasm) (SUCCt2_2pp)
   2 H+ [periplasm] + Succinate [periplasm] => 2 H+ [cytosol] + Succinate [cytosol]
   Genes: WP_086079418.1

119. Sulfoacetate transport via ABC system (periplasm) (SULFACabcpp)
   ATP [cytosol] + H2O [cytosol] + Sulfoacetate [periplasm] => ADP [cytosol] + H+ [cytosol] + Phosphate [cytosol] + Sulfoacetate [cytosol]
   Genes: (WP_086077449.1 and WP_086078239.1 and WP_086079947.1) or (WP_086077449.1 and WP_086078836.1 and WP_086080470.1) or (WP_086079998.1 and WP_086079999.1 and WP_086080000.1)

120. Taurine transport via ABC system (periplasm) (TAURabcpp), EC 3.6.3.36
   ATP [cytosol] + H2O [cytosol] + Taurine [periplasm] => ADP [cytosol] + H+ [cytosol] + Phosphate [cytosol] + Taurine [cytosol]
   Genes: (WP_086077449.1 and WP_086077450.1 and WP_086080470.1) or (WP_086079998.1 and WP_086079999.1 and WP_086080000.1) or (WP_086080000.1 and WP_086081006.1 and WP_086081245.1)

121. Toluene transport via diffusion (TOLtpp)
   Toluene [periplasm] <=> Toluene [cytosol]

122. UHBZ1t LPAREN pp RPAREN (UHBZ1t_pp)
   H+ [periplasm] + 4-Hydroxybenzoate [periplasm] <=> 4-Hydroxybenzoate [cytosol] + H+ [cytosol]
   Genes: WP_086079895.1

123. Uracil transport in via proton symport (periplasm) (URAt2pp)
   H+ [periplasm] + Uracil [periplasm] => H+ [cytosol] + Uracil [cytosol]
   Genes: WP_086079057.1

124. Urea transport via facilitate diffusion (periplasm) (UREAtpp)
   Urea [periplasm] <=> Urea [cytosol]

125. L-valine transport via ABC system (periplasm) (VALabcpp)
   ATP [cytosol] + H2O [cytosol] + L-Valine [periplasm] => ADP [cytosol] + H+ [cytosol] + Phosphate [cytosol] + L-Valine [cytosol]
   Genes: (WP_086080326.1 and WP_086080327.1 and WP_086080328.1 and WP_086080329.1) or (WP_086077327.1 and WP_086078346.1 and WP_086079260.1 and WP_086079261.1 and WP_086079684.1) or (WP_086077701.1 and WP_086077849.1 and WP_086077864.1 and WP_086077865.1 and WP_086077866.1) or (WP_086077849.1 and WP_086077863.1 and WP_086077864.1 and WP_086077865.1 and WP_086077866.1)

126. L-arabinose transport via proton symport (periplasm) (ARBt2rpp)
   L-Arabinose [periplasm] + H+ [periplasm] <=> L-Arabinose [cytosol] + H+ [cytosol]
   Genes: WP_086077633.1

127. L-arabinose transport via proton antiport (periplasm) (ARBt3ipp)
   L-Arabinose [cytosol] + H+ [periplasm] => H+ [cytosol] + L-Arabinose [periplasm]
   Genes: WP_086079507.1 or WP_086080417.1

128. L-arginine transport via ABC system (periplasm) (ARGabcpp), EC 3.6.3.21
   ATP [cytosol] + H2O [cytosol] + L-Arginine [periplasm] => ADP [cytosol] + L-Arginine [cytosol] + H+ [cytosol] + Phosphate [cytosol]
   Genes: WP_086080326.1 and WP_086080327.1 and WP_086080328.1 and WP_086080329.1

129. L-arginine transport out via proton antiport (cytoplasm to periplasm) (ARGt3pp)
   L-Arginine [cytosol] + H+ [periplasm] => H+ [cytosol] + L-Arginine [periplasm]

130. Arsenate reversible transport via symport (periplasm) (ASO4rt2rpp)
   H+ [periplasm] + Arsenate [periplasm] <=> Arsenate [cytosol] + H+ [cytosol]

131. Arsenate transporter via sodium antiport (periplasm) (ASO4t4pp)
   Arsenate [cytosol] + Sodium [periplasm] => Sodium [cytosol] + Arsenate [periplasm]
   Genes: WP_003109696.1

132. Citrate transport out via proton antiport (periplasm) (CITt3pp)
   Citrate [cytosol] + H+ [periplasm] => H+ [cytosol] + Citrate [periplasm]

133. CITt kt (CITt_kt)
   Citrate [periplasm] + H+ [periplasm] => Citrate [cytosol] + H+ [cytosol]
   Genes: WP_086080664.1

134. L-cysteine uptake via ABC system (periplasm) (CYSabcpp), EC 3.6.3.21
   ATP [cytosol] + H2O [cytosol] + L-Cysteine [periplasm] => ADP [cytosol] + L-Cysteine [cytosol] + H+ [cytosol] + Phosphate [cytosol]
   Genes: WP_086078155.1 and WP_086078391.1 and WP_086079092.1

135. L-cysteine export via facilitated transport (CYStpp)
   L-Cysteine [cytosol] => L-Cysteine [periplasm]
   Genes: WP_086079425.1 or WP_086080135.1

136. D-arabinose transport via proton symport (periplasm) (DARBt2rpp)
   H+ [periplasm] + D Arabinose [periplasm] => H+ [cytosol] + D Arabinose [cytosol]
   Genes: WP_086077633.1 or WP_086079631.1

137. D-arabinose transport via proton antiport (periplasm) (DARBt3ipp)
   H+ [periplasm] + D Arabinose [cytosol] => H+ [cytosol] + D Arabinose [periplasm]
   Genes: WP_086080417.1 or WP_086080848.1

138. Glutathione export via ABC system (cytoplasm to periplasm) (GTHRDabc2pp)
   ATP [cytosol] + Reduced glutathione [cytosol] + H2O [cytosol] => ADP [cytosol] + H+ [cytosol] + Phosphate [cytosol] + Reduced glutathione [periplasm]

139. Reduced glutathione via ABC system (periplasm) (GTHRDabcpp)
   ATP [cytosol] + H2O [cytosol] + Reduced glutathione [periplasm] => ADP [cytosol] + Reduced glutathione [cytosol] + H+ [cytosol] + Phosphate [cytosol]
   Genes: WP_086079596.1 and WP_086079597.1 and WP_086079598.1 and WP_086081142.1

140. Indole transport via proton symport, irreversible (periplasm) (INDOLEt2pp)
   H+ [cytosol] + Indole [cytosol] => H+ [periplasm] + Indole [periplasm]
   Genes: WP_086078124.1 or (WP_086078123.1 and WP_086078124.1) or (WP_086078123.1 and WP_086078124.1 and WP_086080361.1)

141. Indole transport via proton symport, reversible (periplasm) (INDOLEt2rpp)
   H+ [periplasm] + Indole [periplasm] <=> H+ [cytosol] + Indole [cytosol]

142. Melibiose transport in via symport (periplasm) (MELIBt2pp)
   H+ [periplasm] + Melibiose [periplasm] => H+ [cytosol] + Melibiose [cytosol]

143. Melibiose transport in via antiport (periplasm) (MELIBt3ipp)
   Melibiose [cytosol] + H+ [periplasm] => H+ [cytosol] + Melibiose [periplasm]
   Genes: WP_086079507.1 or WP_086080417.1

144. Spermidine transport via ABC system (periplasm) (SPMDabcpp), EC 3.6.3.31
   ATP [cytosol] + H2O [cytosol] + Spermidine [periplasm] => ADP [cytosol] + H+ [cytosol] + Phosphate [cytosol] + Spermidine [cytosol]
   Genes: WP_086076981.1 and WP_086077893.1 and WP_086077894.1 and WP_086077895.1

145. Spermidine transport out via proton antiport (periplasm) (SPMDt3pp)
   Spermidine [cytosol] + H+ [periplasm] => H+ [cytosol] + Spermidine [periplasm]
   Genes: WP_086078515.1 and WP_086079822.1

146. L-threonine transport via ABC system (periplasm) (THRabcpp)
   ATP [cytosol] + H2O [cytosol] + L-Threonine [periplasm] => ADP [cytosol] + H+ [cytosol] + Phosphate [cytosol] + L-Threonine [cytosol]
   Genes: (WP_086077701.1 and WP_086077849.1 and WP_086077864.1 and WP_086077865.1 and WP_086077866.1) or (WP_086077849.1 and WP_086077863.1 and WP_086077864.1 and WP_086077865.1 and WP_086077866.1)

147. L-threonine efflux transport via proton antiport (periplasm) (THRt2pp)
   L-Threonine [cytosol] + H+ [periplasm] => H+ [cytosol] + L-Threonine [periplasm]
   Genes: WP_086080492.1 or WP_086080947.1